Path2Models BMID000000140570: Pentose phosphate pathway
Organism: Sphingobium japonicum (strain NBRC 101211 / UT26S)
26 reactions and 44 genes.
The model assigns no subsystems; reactions are grouped by the KEGG pathway of their KEGG reaction, so a group may be only a fragment of its pathway. Arrows are two-way because the pipeline did not curate directions.

1. D-fructose-1,6-bisphosphate D-glyceraldehyde-3-phosphate-lyase (glycerone-phosphate-forming), EC 4.1.2.13
   D-fructofuranose 1,6-bisphosphate(4-) ⇌ D-glyceraldehyde 3-phosphate + glycerone phosphate  (intracellular)
   Genes: SJA_C1_13130 or MetaCyc_GHEL_134_MONOMER or MetaCyc_GHEL_673_MONOMER or MetaCyc_GHEL_1333_MONOMER

2. 2-dehydro-3-deoxy-D-gluconate-6-phosphate D-glyceraldehyde-3-phosphate-lyase, EC 4.1.2.-, 4.1.2.14
   pyruvate + D-glyceraldehyde 3-phosphate ⇌ 2-dehydro-3-deoxy-6-phosphonato-D-gluconate(3-)  (intracellular)
   Genes: SJA_C1_20890 or MetaCyc_GHEL_2124_MONOMER

3. ATP:2-dehydro-3-deoxy-D-gluconate 6-phosphotransferase, EC 2.7.1.45
   H(+) + 2-dehydro-3-deoxy-6-phosphonato-D-gluconate(3-) + ADP ⇌ ATP + 2-dehydro-3-deoxy-D-gluconate  (intracellular)
   Genes: SJA_C1_22700 or MetaCyc_GHEL_2313_MONOMER

4. 6-Phospho-D-gluconate hydro-lyase(2-dehydro-3-deoxy-6-phospho-D-gluconate-forming), EC 4.2.1.12
   H2O + 2-dehydro-3-deoxy-6-phosphonato-D-gluconate(3-) ⇌ 6-phosphonatooxy-D-gluconate  (intracellular)
   Genes: SJA_C1_20870 or MetaCyc_GHEL_2122_MONOMER

5. 6-Phospho-D-glucono-1,5-lactone lactonohydrolase, EC 3.1.1.31
   H2O + 6-O-phosphono-D-glucono-1,5-lactone ⇌ H(+) + 6-phosphonatooxy-D-gluconate  (intracellular)
   Genes: SJA_C1_20830 or MetaCyc_GHEL_2117_MONOMER

6. 6-phospho-D-gluconate:NADP+ 2-oxidoreductase (decarboxylating), EC 1.1.1.-, 1.1.1.44
   CO(2) + D-ribulose 5-phosphate(2-) + NADPH ⇌ 6-phosphonatooxy-D-gluconate + NADP(+)  (intracellular)

7. ATP:D-Gluconate 6-phosphotransferase, EC 2.7.1.12
   H(+) + 6-phosphonatooxy-D-gluconate + ADP ⇌ ATP + D-gluconate  (intracellular)
   Genes: MetaCyc_GHEL_737_MONOMER

8. D-Glucono-1,5-lactone lactonohydrolase, EC 3.1.1.17
   H2O + D-glucono-1,5-lactone ⇌ H(+) + D-gluconate  (intracellular)
   Genes: SJA_C2_01000 or MetaCyc_GHEL_1303_MONOMER or MetaCyc_GHEL_3686_MONOMER

9. 6-phospho-D-gluconate:NADP+ 2-oxidoreductase, EC 1.1.1.43
   H(+) + 6-phospho-2-dehydro-D-gluconate(3-) + NADPH ⇌ 6-phosphonatooxy-D-gluconate + NADP(+)  (intracellular)

10. D-glucose-6-phosphate:NADP+ 1-oxidoreductase, EC 1.1.1.49
   H(+) + 6-O-phosphono-D-glucono-1,5-lactone + NADPH ⇌ NADP(+) + beta-D-glucose 6-phosphate(2-)  (intracellular)
   Genes: SJA_C1_20860 or MetaCyc_GHEL_2121_MONOMER

11. alpha-D-Glucose 6-phosphate ketol-isomerase, EC 5.1.3.15, 5.3.1.9
   alpha-D-glucose 6-phosphate(2-) ⇌ beta-D-glucose 6-phosphate(2-)  (intracellular)
   Genes: SJA_C1_17100

12. beta-D-Glucose:NADP+ 1-oxoreductase, EC 1.1.1.119, 1.1.1.47
   H(+) + D-glucono-1,5-lactone + NADPH ⇌ beta-D-glucose + NADP(+)  (intracellular)
   Genes: MetaCyc_GHEL_1638_MONOMER or MetaCyc_GHEL_2108_MONOMER

13. Sedoheptulose-7-phosphate:D-glyceraldehyde-3-phosphate glycolaldehyde transferase, EC 2.2.1.1
   sedoheptulose 7-phosphate(2-) + D-glyceraldehyde 3-phosphate ⇌ D-xylulose 5-phosphate(2-) + D-ribose 5-phosphate  (intracellular)
   Genes: SJA_C1_13090 or MetaCyc_GHEL_1329_MONOMER

14. ATP:D-ribose-5-phosphate diphosphotransferase, EC 2.7.6.1
   H(+) + AMP + 5-phosphoribosyl diphosphate ⇌ ATP + D-ribose 5-phosphate  (intracellular)
   Genes: SJA_C1_03220 or SJA_C1_04790 or SJA_C1_25930 or MetaCyc_GHEL_332_MONOMER or MetaCyc_GHEL_490_MONOMER or MetaCyc_GHEL_2641_MONOMER

15. D-ribose-5-phosphate aldose-ketose-isomerase, EC 5.3.1.20, 5.3.1.6
   D-ribulose 5-phosphate(2-) ⇌ D-ribose 5-phosphate  (intracellular)
   Genes: SJA_C1_21780 or MetaCyc_GHEL_2219_MONOMER

16. D-Ribose 1,5-phosphomutase, EC 5.4.2.2, 5.4.2.7
   alpha-D-ribose 1-phosphate(2-) ⇌ D-ribose 5-phosphate  (intracellular)
   Genes: SJA_C1_17850

17. D-Ribulose-5-phosphate 3-epimerase, EC 5.1.3.1
   D-xylulose 5-phosphate(2-) ⇌ D-ribulose 5-phosphate(2-)  (intracellular)
   Genes: SJA_C1_02510 or MetaCyc_GHEL_260_MONOMER

18. D-Fructose 6-phosphate:D-glyceraldehyde-3-phosphate glycolaldehyde transferase, EC 2.2.1.1
   D-xylulose 5-phosphate(2-) + D-erythrose 4-phosphate(2-) ⇌ D-glyceraldehyde 3-phosphate + beta-D-fructofuranose 6-phosphate(2-)  (intracellular)
   Genes: SJA_C1_13090 or MetaCyc_GHEL_1329_MONOMER

19. sedoheptulose-7-phosphate:D-glyceraldehyde-3-phosphate glyceronetransferase, EC 2.2.1.2
   D-erythrose 4-phosphate(2-) + beta-D-fructofuranose 6-phosphate(2-) ⇌ sedoheptulose 7-phosphate(2-) + D-glyceraldehyde 3-phosphate  (intracellular)
   Genes: SJA_C1_26760 or MetaCyc_GHEL_2725_MONOMER

20. D-Fructose-1,6-bisphosphate 1-phosphohydrolase, EC 3.1.3.11
   H2O + D-fructofuranose 1,6-bisphosphate(4-) ⇌ beta-D-fructofuranose 6-phosphate(2-) + phosphate  (intracellular)
   Genes: SJA_C1_07270 or SJA_C1_11490 or MetaCyc_GHEL_335_MONOMER or MetaCyc_GHEL_740_MONOMER or MetaCyc_GHEL_1166_MONOMER

21. alpha-D-Glucose 6-phosphate ketol-isomerase, EC 5.3.1.9
   beta-D-fructofuranose 6-phosphate(2-) ⇌ alpha-D-glucose 6-phosphate(2-)  (intracellular)
   Genes: SJA_C1_17100 or MetaCyc_GHEL_1737_MONOMER

22. ATP:D-fructose-6-phosphate 1-phosphotransferase, EC 2.7.1.11
   H(+) + D-fructofuranose 1,6-bisphosphate(4-) + ADP ⇌ ATP + beta-D-fructofuranose 6-phosphate(2-)  (intracellular)
   Genes: SJA_C1_07270 or SJA_C1_11490

23. ADP:D-fructose-6-phosphate 1-phosphotransferase, EC 2.7.1.146
   H(+) + AMP + D-fructofuranose 1,6-bisphosphate(4-) ⇌ ADP + beta-D-fructofuranose 6-phosphate(2-)  (intracellular)
   Genes: SJA_C1_07270 or SJA_C1_11490

24. D-glucose:ubiquinone oxidoreductase, EC 1.1.5.2
   D-glucono-1,5-lactone + Ubiquinol ⇌ D-glucopyranose + Ubiquinone  (intracellular)
   Genes: SJA_C2_00940 or SJA_C2_00980

25. D-glucose:acceptor 1-oxidoreductase, EC 1.1.99.10, 1.1.99.35
   AH2 + D-glucono-1,5-lactone ⇌ D-glucopyranose + an oxidized electron acceptor  (intracellular)
   Genes: SJA_C2_00940 or SJA_C2_00980 or MetaCyc_GHEL_1638_MONOMER

26. ATP:2-dehydro-D-gluconate 6-phosphate, EC 2.7.1.13
   H(+) + 6-phospho-2-dehydro-D-gluconate(3-) + ADP ⇌ ATP + 2-dehydro-D-gluconate  (intracellular)

Genes: SJA_C1_13130, MetaCyc_GHEL_134_MONOMER, MetaCyc_GHEL_673_MONOMER, MetaCyc_GHEL_1333_MONOMER, SJA_C1_07270, SJA_C1_11490, MetaCyc_GHEL_335_MONOMER, MetaCyc_GHEL_740_MONOMER, MetaCyc_GHEL_1166_MONOMER, SJA_C1_17100, MetaCyc_GHEL_1737_MONOMER, SJA_C1_20890, MetaCyc_GHEL_2124_MONOMER, SJA_C1_03220, SJA_C1_04790, SJA_C1_25930, MetaCyc_GHEL_332_MONOMER, MetaCyc_GHEL_490_MONOMER, MetaCyc_GHEL_2641_MONOMER, SJA_C1_13090, MetaCyc_GHEL_1329_MONOMER, SJA_C1_21780, MetaCyc_GHEL_2219_MONOMER, SJA_C1_02510, MetaCyc_GHEL_260_MONOMER, SJA_C1_20830, MetaCyc_GHEL_2117_MONOMER, SJA_C1_20860, MetaCyc_GHEL_2121_MONOMER, SJA_C1_22700, MetaCyc_GHEL_2313_MONOMER, SJA_C1_20870, MetaCyc_GHEL_2122_MONOMER, SJA_C2_01000, MetaCyc_GHEL_1303_MONOMER, MetaCyc_GHEL_3686_MONOMER, SJA_C2_00940, SJA_C2_00980, SJA_C1_26760, MetaCyc_GHEL_2725_MONOMER, SJA_C1_17850, MetaCyc_GHEL_1638_MONOMER, MetaCyc_GHEL_737_MONOMER, MetaCyc_GHEL_2108_MONOMER